One subsystem of EMBL GEMs Selenomonas ruminantium WCT3, a genome-scale metabolic model of Selenomonas ruminantium WCT3: 125 reactions and 9 genes.
The model file names no subsystems; reactions are grouped by the subsystem or pathway that their identifiers have in BiGG, VMH, KEGG or MetaCyc, so a group may be only a fragment of its pathway.

1. Acyl-(acyl carrier protein):phosphate acyltransferase (C12:0)
   Dodecanoyl-ACP (n-C12:0ACP) + H+ + Phosphate => Acyl carrier protein + Dodecanoly-phosphate (n-C12:0)  (cytosol)
   Genes: WP_074515783.1

2. Acyl-phosphate:glycerol-3-phosphate acyltransferase (C12:0)
   Dodecanoly-phosphate (n-C12:0) + Glycerol 3-phosphate => 1-dodecanoyl-sn-glycerol 3-phosphate + H+ + Phosphate  (cytosol)
   Genes: WP_074515036.1

3. 1-tetradecanoyl-sn-glycerol 3-phosphate O-acyltransferase (n-C12:0), EC 2.3.1.51
   1-dodecanoyl-sn-glycerol 3-phosphate + Dodecanoyl-ACP (n-C12:0ACP) => Acyl carrier protein + 1,2-didodecanoyl-sn-glycerol 3-phosphate  (cytosol)

4. CDP-diacylglycerol synthetase (n-C12:0), EC 2.7.7.41
   CTP + H+ + 1,2-didodecanoyl-sn-glycerol 3-phosphate => CDP-1,2-didodecanoylglycerol + Diphosphate  (cytosol)
   Genes: WP_074514472.1 or WP_074515186.1

5. Phosphatidylglycerol synthase (n-C12:0), EC 2.7.8.5
   CDP-1,2-didodecanoylglycerol + Glycerol 3-phosphate => CMP + H+ + Phosphatidylglycerophosphate (didodecanoyl, n-C12:0)  (cytosol)

6. Phosphatidylglycerol phosphate phosphatase (n-C14:0), EC 3.1.3.27
   H2O + Phosphatidylglycerophosphate (didodecanoyl, n-C12:0) => Phosphatidylglycerol (didodecanoyl, n-C12:0) + Phosphate  (cytosol)

7. Phosphatidylserine syntase (n-C12:0), EC 2.7.8.8
   CDP-1,2-didodecanoylglycerol + L-Serine => CMP + H+ + Phosphatidylserine (didodecanoyl, n-C12:0)  (cytosol)
   Genes: WP_074515447.1

8. Phosphatidylserine decarboxylase (n-C12:0), EC 4.1.1.65
   H+ + Phosphatidylserine (didodecanoyl, n-C12:0) => CO2 + Phosphatidylethanolamine (didodecanoyl, n-C12:0)  (cytosol)
   Genes: WP_074515448.1

9. Acyl-(acyl carrier protein):phosphate acyltransferase (C14:0)
   H+ + Myristoyl-ACP (n-C14:0ACP) + Phosphate => Acyl carrier protein + Tetradecanoyl-phosphate (n-C14:0)  (cytosol)
   Genes: WP_074515783.1

10. Acyl-phosphate:glycerol-3-phosphate acyltransferase (C14:0)
   Glycerol 3-phosphate + Tetradecanoyl-phosphate (n-C14:0) => 1-tetradecanoyl-sn-glycerol 3-phosphate + H+ + Phosphate  (cytosol)
   Genes: WP_074515036.1

11. 1-tetradecanoyl-sn-glycerol 3-phosphate O-acyltransferase (n-C14:0), EC 2.3.1.51
   1-tetradecanoyl-sn-glycerol 3-phosphate + Myristoyl-ACP (n-C14:0ACP) => Acyl carrier protein + 1,2-ditetradecanoyl-sn-glycerol 3-phosphate  (cytosol)

12. CDP-diacylglycerol synthetase (n-C14:0), EC 2.7.7.41
   CTP + H+ + 1,2-ditetradecanoyl-sn-glycerol 3-phosphate => CDP-1,2-ditetradecanoylglycerol + Diphosphate  (cytosol)
   Genes: WP_074514472.1 or WP_074515186.1

13. Phosphatidylglycerol synthase (n-C14:0)
   CDP-1,2-ditetradecanoylglycerol + Glycerol 3-phosphate => CMP + H+ + Phosphatidylglycerophosphate (ditetradecanoyl, n-C14:0)  (cytosol)

14. Phosphatidylserine syntase (n-C14:0)
   CDP-1,2-ditetradecanoylglycerol + L-Serine => CMP + H+ + Phosphatidylserine (ditetradecanoyl, n-C14:0)  (cytosol)
   Genes: WP_074515447.1

15. Phosphatidylserine decarboxylase (n-C14:0)
   H+ + Phosphatidylserine (ditetradecanoyl, n-C14:0) => CO2 + Phosphatidylethanolamine (ditetradecanoyl, n-C14:0)  (cytosol)
   Genes: WP_074515448.1

16. Acylphosphatase (C14:0)
   H2O + Tetradecanoyl-phosphate (n-C14:0) => 2 H+ + Phosphate + Tetradecanoate (n-C14:0)  (cytosol)
   Genes: WP_081342273.1

17. 2-acyl-glycerophospho-glycerol acyltransferase (n-C14:0)
   2-Acyl-sn-glycero-3-phosphoglycerol (n-C14:0) + ATP + Tetradecanoate (n-C14:0) => AMP + Phosphatidylglycerol (ditetradecanoyl, n-C14:0) + Diphosphate  (cytosol)

18. Acyl-(acyl carrier protein):phosphate acyltransferase (C14:1)
   H+ + Phosphate + Cis-tetradec-7-enoyl-[acyl-carrier protein] (n-C14:1) => Acyl carrier protein + Tetradecanoyl-phosphate (n-C14:1)  (cytosol)
   Genes: WP_074515783.1

19. Acyl-phosphate:glycerol-3-phosphate acyltransferase (C14:1)
   Glycerol 3-phosphate + Tetradecanoyl-phosphate (n-C14:1) => 1-tetradec-7-enoyl-sn-glycerol 3-phosphate + H+ + Phosphate  (cytosol)
   Genes: WP_074515036.1

20. 1-tetradec-7-enoyl-sn-glycerol 3-phosphate O-acyltransferase (n-C14:1), EC 2.3.1.51
   1-tetradec-7-enoyl-sn-glycerol 3-phosphate + Cis-tetradec-7-enoyl-[acyl-carrier protein] (n-C14:1) => Acyl carrier protein + 1,2-ditetradec-7-enoyl-sn-glycerol 3-phosphate  (cytosol)

21. CDP-diacylglycerol synthetase (n-C14:1), EC 2.7.7.41
   CTP + H+ + 1,2-ditetradec-7-enoyl-sn-glycerol 3-phosphate => CDP-1,2-ditetradec-7-enoylglycerol + Diphosphate  (cytosol)
   Genes: WP_074514472.1

22. Phosphatidylglycerol synthase (n-C14:1)
   CDP-1,2-ditetradec-7-enoylglycerol + Glycerol 3-phosphate => CMP + H+ + Phosphatidylglycerophosphate (ditetradec-7-enoyl, n-C14:1)  (cytosol)

23. Phosphatidylserine syntase (n-C14:1)
   CDP-1,2-ditetradec-7-enoylglycerol + L-Serine => CMP + H+ + Phosphatidylserine (ditetradec-7-enoyl, n-C14:1)  (cytosol)
   Genes: WP_074515447.1

24. Phosphatidylserine decarboxylase (n-C14:1)
   H+ + Phosphatidylserine (ditetradec-7-enoyl, n-C14:1) => CO2 + Phosphatidylethanolamine (ditetradec-7-enoyl, n-C14:1)  (cytosol)
   Genes: WP_074515448.1

25. Acyl-(acyl carrier protein):phosphate acyltransferase (C16:0)
   H+ + Palmitoyl-ACP (n-C16:0ACP) + Phosphate => Acyl carrier protein + Hexadecanoyl-phosphate (n-C16:0)  (cytosol)
   Genes: WP_074515783.1

26. Acyl-phosphate:glycerol-3-phosphate acyltransferase (C16:0)
   Glycerol 3-phosphate + Hexadecanoyl-phosphate (n-C16:0) => 1-hexadecanoyl-sn-glycerol 3-phosphate + H+ + Phosphate  (cytosol)
   Genes: WP_074515036.1

27. 1-hexadecanoyl-sn-glycerol 3-phosphate O-acyltransferase (n-C16:0), EC 2.3.1.51
   1-hexadecanoyl-sn-glycerol 3-phosphate + Palmitoyl-ACP (n-C16:0ACP) => Acyl carrier protein + 1,2-dihexadecanoyl-sn-glycerol 3-phosphate  (cytosol)
   Genes: WP_074515008.1

28. CDP-diacylglycerol synthetase (n-C16:0), EC 2.7.7.41
   CTP + H+ + 1,2-dihexadecanoyl-sn-glycerol 3-phosphate => CDP-1,2-dihexadecanoylglycerol + Diphosphate  (cytosol)
   Genes: WP_074514472.1 or WP_074515186.1

29. Phosphatidylglycerol synthase (n-C16:0), EC 2.7.8.5
   CDP-1,2-dihexadecanoylglycerol + Glycerol 3-phosphate => CMP + H+ + Phosphatidylglycerophosphate (dihexadecanoyl, n-C16:0)  (cytosol)

30. Phosphatidylglycerol phosphate phosphatase (n-C16:0), EC 3.1.3.27
   H2O + Phosphatidylglycerophosphate (dihexadecanoyl, n-C16:0) => Phosphatidylglycerol (dihexadecanoyl, n-C16:0) + Phosphate  (cytosol)

31. Phosphatidylserine syntase (n-C16:0), EC 2.7.8.8
   CDP-1,2-dihexadecanoylglycerol + L-Serine => CMP + H+ + Phosphatidylserine (dihexadecanoyl, n-C16:0)  (cytosol)
   Genes: WP_074515447.1

32. Phosphatidylserine decarboxylase (n-C16:0), EC 4.1.1.65
   H+ + Phosphatidylserine (dihexadecanoyl, n-C16:0) => CO2 + Phosphatidylethanolamine (dihexadecanoyl, n-C16:0)  (cytosol)
   Genes: WP_074515448.1

33. Acylphosphatase (C16:0)
   H2O + Hexadecanoyl-phosphate (n-C16:0) => 2 H+ + Hexadecanoate (n-C16:0) + Phosphate  (cytosol)
   Genes: WP_081342273.1

34. Acyl-(acyl carrier protein):phosphate acyltransferase (C16:1)
   H+ + Cis-hexadec-9-enoyl-[acyl-carrier protein] (n-C16:1) + Phosphate => Acyl carrier protein + Hexadecanoyl-phosphate (n-C16:1)  (cytosol)
   Genes: WP_074515783.1

35. Acyl-phosphate:glycerol-3-phosphate acyltransferase (C16:1)
   Glycerol 3-phosphate + Hexadecanoyl-phosphate (n-C16:1) => 1-hexadec-9-enoyl-sn-glycerol 3-phosphate + H+ + Phosphate  (cytosol)
   Genes: WP_074515036.1

36. 1-hexadec-7-enoyl-sn-glycerol 3-phosphate O-acyltransferase (n-C16:1), EC 2.3.1.51
   1-hexadec-9-enoyl-sn-glycerol 3-phosphate + Cis-hexadec-9-enoyl-[acyl-carrier protein] (n-C16:1) => Acyl carrier protein + 1,2-dihexadec-9-enoyl-sn-glycerol 3-phosphate  (cytosol)
   Genes: WP_074515008.1

37. CDP-diacylglycerol synthetase (n-C16:1), EC 2.7.7.41
   CTP + H+ + 1,2-dihexadec-9-enoyl-sn-glycerol 3-phosphate => CDP-1,2-dihexadec-9-enoylglycerol + Diphosphate  (cytosol)
   Genes: WP_074514472.1 or WP_074515186.1

38. Phosphatidylglycerol synthase (n-C16:1), EC 2.7.8.5
   CDP-1,2-dihexadec-9-enoylglycerol + Glycerol 3-phosphate => CMP + H+ + Phosphatidylglycerophosphate (dihexadec-9-enoyl, n-C16:1)  (cytosol)

39. Phosphatidylserine syntase (n-C16:1), EC 2.7.8.8
   CDP-1,2-dihexadec-9-enoylglycerol + L-Serine => CMP + H+ + Phosphatidylserine (dihexadec-9-enoyl, n-C16:1)  (cytosol)
   Genes: WP_074515447.1

40. Phosphatidylserine decarboxylase (n-C16:1), EC 4.1.1.65
   H+ + Phosphatidylserine (dihexadec-9-enoyl, n-C16:1) => CO2 + Phosphatidylethanolamine (dihexadec-9enoyl, n-C16:1)  (cytosol)
   Genes: WP_074515448.1

41. Acylphosphatase (C16:1)
   H2O + Hexadecanoyl-phosphate (n-C16:1) => 2 H+ + Hexadecenoate (n-C16:1) + Phosphate  (cytosol)
   Genes: WP_081342273.1

42. 2-acyl-glycerophospho-glycerol acyltransferase (n-C16:1)
   2-Acyl-sn-glycero-3-phosphoglycerol (n-C16:1) + ATP + Hexadecenoate (n-C16:1) => AMP + Phosphatidylglycerol (dihexadec-9-enoyl, n-C16:1) + Diphosphate  (cytosol)

43. Acyl-(acyl carrier protein):phosphate acyltransferase (C18:0)
   H+ + Octadecanoyl-ACP (n-C18:0ACP) + Phosphate => Acyl carrier protein + Octadecanoyl-phosphate (n-C18:0)  (cytosol)
   Genes: WP_074515783.1

44. Acyl-phosphate:glycerol-3-phosphate acyltransferase (C18:0)
   Glycerol 3-phosphate + Octadecanoyl-phosphate (n-C18:0) => 1-octadecanoyl-sn-glycerol 3-phosphate + H+ + Phosphate  (cytosol)
   Genes: WP_074515036.1

45. 1-octadecanoyl-sn-glycerol 3-phosphate O-acyltransferase (n-C18:0), EC 2.3.1.51
   1-octadecanoyl-sn-glycerol 3-phosphate + Octadecanoyl-ACP (n-C18:0ACP) => Acyl carrier protein + 1,2-dioctadecanoyl-sn-glycerol 3-phosphate  (cytosol)
   Genes: WP_074515008.1

46. CDP-diacylglycerol synthetase (n-C18:0), EC 2.7.7.41
   CTP + H+ + 1,2-dioctadecanoyl-sn-glycerol 3-phosphate => CDP-1,2-dioctadecanoylglycerol + Diphosphate  (cytosol)
   Genes: WP_074514472.1 or WP_074515186.1

47. Phosphatidylglycerol synthase (n-C18:0), EC 2.7.8.5
   CDP-1,2-dioctadecanoylglycerol + Glycerol 3-phosphate => CMP + H+ + Phosphatidylglycerophosphate (dioctadecanoyl, n-C18:0)  (cytosol)

48. Phosphatidylserine syntase (n-C18:0), EC 2.7.8.8
   CDP-1,2-dioctadecanoylglycerol + L-Serine => CMP + H+ + Phosphatidylserine (dioctadecanoyl, n-C18:0)  (cytosol)
   Genes: WP_074515447.1

49. Phosphatidylserine decarboxylase (n-C18:0), EC 4.1.1.65
   H+ + Phosphatidylserine (dioctadecanoyl, n-C18:0) => CO2 + Phosphatidylethanolamine (dioctadecanoyl, n-C18:0)  (cytosol)
   Genes: WP_074515448.1

50. Acylphosphatase (C18:0)
   H2O + Octadecanoyl-phosphate (n-C18:0) => 2 H+ + Octadecanoate (n-C18:0) + Phosphate  (cytosol)
   Genes: WP_081342273.1

51. 2-acyl-glycerophospho-glycerol acyltransferase (n-C18:0)
   2-Acyl-sn-glycero-3-phosphoglycerol (n-C18:0) + ATP + Octadecanoate (n-C18:0) => AMP + Phosphatidylglycerol (dioctadecanoyl, n-C18:0) + Diphosphate  (cytosol)

52. Acyl-(acyl carrier protein):phosphate acyltransferase (C18:1)
   H+ + Cis-octadec-11-enoyl-[acyl-carrier protein] (n-C18:1) + Phosphate => Acyl carrier protein + Octadecanoyl-phosphate (n-C18:1)  (cytosol)
   Genes: WP_074515783.1

53. Acyl-phosphate:glycerol-3-phosphate acyltransferase (C18:1)
   Glycerol 3-phosphate + Octadecanoyl-phosphate (n-C18:1) => 1-octadec-11-enoyl-sn-glycerol 3-phosphate + H+ + Phosphate  (cytosol)
   Genes: WP_074515036.1

54. 1-octadec-7-enoyl-sn-glycerol 3-phosphate O-acyltransferase (n-C18:1), EC 2.3.1.51
   1-octadec-11-enoyl-sn-glycerol 3-phosphate + Cis-octadec-11-enoyl-[acyl-carrier protein] (n-C18:1) => Acyl carrier protein + 1,2-dioctadec-11-enoyl-sn-glycerol 3-phosphate  (cytosol)
   Genes: WP_074515008.1

55. CDP-diacylglycerol synthetase (n-C18:1), EC 2.7.7.41
   CTP + H+ + 1,2-dioctadec-11-enoyl-sn-glycerol 3-phosphate => CDP-1,2-dioctadec-11-enoylglycerol + Diphosphate  (cytosol)
   Genes: WP_074514472.1 or WP_074515186.1

56. Phosphatidylglycerol synthase (n-C18:1), EC 2.7.8.5
   CDP-1,2-dioctadec-11-enoylglycerol + Glycerol 3-phosphate => CMP + H+ + Phosphatidylglycerophosphate (dioctadec-11-enoyl, n-C18:1)  (cytosol)

57. Phosphatidylserine syntase (n-C18:1), EC 2.7.8.8
   CDP-1,2-dioctadec-11-enoylglycerol + L-Serine => CMP + H+ + Phosphatidylserine (dioctadec-11-enoyl, n-C18:1)  (cytosol)
   Genes: WP_074515447.1

58. Phosphatidylserine decarboxylase (n-C18:1), EC 4.1.1.65
   H+ + Phosphatidylserine (dioctadec-11-enoyl, n-C18:1) => CO2 + Phosphatidylethanolamine (dioctadec-11-enoyl, n-C18:1)  (cytosol)
   Genes: WP_074515448.1

59. Acylphosphatase (C18:1)
   H2O + Octadecanoyl-phosphate (n-C18:1) => 2 H+ + Octadecenoate (n-C18:1) + Phosphate  (cytosol)
   Genes: WP_081342273.1

60. 2-acyl-glycerophospho-glycerol acyltransferase (n-C18:1)
   2-Acyl-sn-glycero-3-phosphoglycerol (n-C18:1) + ATP + Octadecenoate (n-C18:1) => AMP + Phosphatidylglycerol (dioctadec-11-enoyl, n-C18:1) + Diphosphate  (cytosol)

61. Diacylglycerol kinase (n-C12:0)
   1,2-Diacyl-sn-glycerol (didodecanoyl, n-C12:0) + ATP => ADP + H+ + 1,2-didodecanoyl-sn-glycerol 3-phosphate  (cytosol)

62. Diacylglycerol kinase (n-C14:0)
   1,2-Diacyl-sn-glycerol (ditetradecanoyl, n-C14:0) + ATP => ADP + H+ + 1,2-ditetradecanoyl-sn-glycerol 3-phosphate  (cytosol)

63. Diacylglycerol kinase (n-C14:1)
   1,2-Diacyl-sn-glycerol (ditetradec-7-enoyl, n-C14:1) + ATP => ADP + H+ + 1,2-ditetradec-7-enoyl-sn-glycerol 3-phosphate  (cytosol)

64. Diacylglycerol kinase (n-C16:1)
   1,2-Diacyl-sn-glycerol (dihexadec-9-enoyl, n-C16:1) + ATP => ADP + H+ + 1,2-dihexadec-9-enoyl-sn-glycerol 3-phosphate  (cytosol)

65. Diacylglycerol kinase (n-C18:0)
   1,2-Diacyl-sn-glycerol (dioctadecanoyl, n-C18:0) + ATP => ADP + H+ + 1,2-dioctadecanoyl-sn-glycerol 3-phosphate  (cytosol)

66. Diacylglycerol kinase (n-C18:1)
   1,2-Diacyl-sn-glycerol (dioctadec-11-enoyl, n-C18:1) + ATP => ADP + H+ + 1,2-dioctadec-11-enoyl-sn-glycerol 3-phosphate  (cytosol)

67. Lysophospholipase L2 (2-acylglycerophosphoethanolamine, n-C14:1)
   2-Acyl-sn-glycero-3-phosphoethanolamine (n-C14:1) + H2O => Sn-Glycero-3-phosphoethanolamine + H+ + Tetradecenoate (n-C14:1)  (cytosol)

68. Glycerophosphodiester phosphodiesterase (Glycerophosphoethanolamine), EC 3.1.4.46
   Sn-Glycero-3-phosphoethanolamine + H2O => Ethanolamine + Glycerol 3-phosphate + H+  (cytosol)

69. Glycerol-3-phosphate acyltransferase (C16:0), EC 2.3.1.15
   Glycerol 3-phosphate + Palmitoyl-ACP (n-C16:0ACP) => 1-hexadecanoyl-sn-glycerol 3-phosphate + Acyl carrier protein  (cytosol)
   Genes: WP_074515036.1

70. Glycerol-3-phosphate acyltransferase (C16:1), EC 2.3.1.15
   Glycerol 3-phosphate + Cis-hexadec-9-enoyl-[acyl-carrier protein] (n-C16:1) => 1-hexadec-9-enoyl-sn-glycerol 3-phosphate + Acyl carrier protein  (cytosol)
   Genes: WP_074515036.1

71. Glycerol-3-phosphate acyltransferase (C18:0), EC 2.3.1.15
   Glycerol 3-phosphate + Octadecanoyl-ACP (n-C18:0ACP) => 1-octadecanoyl-sn-glycerol 3-phosphate + Acyl carrier protein  (cytosol)
   Genes: WP_074515036.1

72. Glycerol-3-phosphate acyltransferase (C18:1), EC 2.3.1.15
   Glycerol 3-phosphate + Cis-octadec-11-enoyl-[acyl-carrier protein] (n-C18:1) => 1-octadec-11-enoyl-sn-glycerol 3-phosphate + Acyl carrier protein  (cytosol)
   Genes: WP_074515036.1

73. Glycerol-3-phosphate dehydrogenase (NAD), EC 1.1.1.94
   Glycerol 3-phosphate + Nicotinamide adenine dinucleotide <=> Dihydroxyacetone phosphate + H+ + Nicotinamide adenine dinucleotide - reduced  (cytosol)
   Genes: WP_074513648.1

74. 2-acyl-glycerophospho-glycerol acyltransferase (n-C14:1)
   2-Acyl-sn-glycero-3-phosphoglycerol (n-C14:1) + ATP + Tetradecenoate (n-C14:1) => AMP + Phosphatidylglycerol (ditetradec-7-enoyl, n-C14:1) + Diphosphate  (cytosol)

75. Phosphatidate phosphatase (periplasmic, n-C16:1)
   H2O + 1,2-dihexadec-9-enoyl-sn-glycerol 3-phosphate => 1,2-Diacyl-sn-glycerol (dihexadec-9-enoyl, n-C16:1) + Phosphate  (periplasm)

76. Phosphatidate phosphatase (periplasmic, n-C18:1)
   H2O + 1,2-dioctadec-11-enoyl-sn-glycerol 3-phosphate => 1,2-Diacyl-sn-glycerol (dioctadec-11-enoyl, n-C18:1) + Phosphate  (periplasm)

77. Phosphatidylglycerol phosphate phosphatase (periplasm, n-C14:0), EC 3.1.3.27
   H2O + Phosphatidylglycerophosphate (didodecanoyl, n-C12:0) => Phosphatidylglycerol (didodecanoyl, n-C12:0) + Phosphate  (periplasm)

78. Cardiolipin synthase (periplasmic, n-C12:0)
   2 Phosphatidylglycerol (didodecanoyl, n-C12:0) <=> Cardiolipin (tetradodecanoyl, n-C12:0) + Glycerol  (periplasm)

79. Cardiolipin hydrolase (periplasm, n-C12:0)
   Cardiolipin (tetradodecanoyl, n-C12:0) + H2O => H+ + 1,2-didodecanoyl-sn-glycerol 3-phosphate + Phosphatidylglycerol (didodecanoyl, n-C12:0)  (periplasm)

80. Phosphatidate phosphatase (periplasmic, n-C12:0)
   H2O + 1,2-didodecanoyl-sn-glycerol 3-phosphate => 1,2-Diacyl-sn-glycerol (didodecanoyl, n-C12:0) + Phosphate  (periplasm)

81. Phospholipase A2 (phosphatidate, n-C12:0) (periplasm), EC 3.1.1.4
   H2O + 1,2-didodecanoyl-sn-glycerol 3-phosphate => 1-dodecanoyl-sn-glycerol 3-phosphate + Dodecanoate (n-C12:0) + H+  (periplasm)

82. Lysophospholipase L1 (2-acylglycerophosphotidate, n-C12:0) (periplasm), EC 3.1.1.5
   1-dodecanoyl-sn-glycerol 3-phosphate + H2O => Dodecanoate (n-C12:0) + Glycerol 3-phosphate + H+  (periplasm)

83. Cardiolipin synthase (periplasmic, n-C14:0)
   2 Phosphatidylglycerol (ditetradecanoyl, n-C14:0) <=> Cardiolipin (tetratetradecanoyl, n-C14:0) + Glycerol  (periplasm)

84. Cardiolipin hydrolase (periplasm, n-C14:0)
   Cardiolipin (tetratetradecanoyl, n-C14:0) + H2O => H+ + 1,2-ditetradecanoyl-sn-glycerol 3-phosphate + Phosphatidylglycerol (ditetradecanoyl, n-C14:0)  (periplasm)

85. Phosphatidate phosphatase (periplasmic, n-C14:0)
   H2O + 1,2-ditetradecanoyl-sn-glycerol 3-phosphate => 1,2-Diacyl-sn-glycerol (ditetradecanoyl, n-C14:0) + Phosphate  (periplasm)

86. Phospholipase A2 (phosphatidate, n-C14:0) (periplasm), EC 3.1.1.4
   H2O + 1,2-ditetradecanoyl-sn-glycerol 3-phosphate => 1-tetradecanoyl-sn-glycerol 3-phosphate + H+ + Tetradecanoate (n-C14:0)  (periplasm)

87. Lysophospholipase L1 (2-acylglycerophosphotidate, n-C14:0) (periplasm), EC 3.1.1.5
   1-tetradecanoyl-sn-glycerol 3-phosphate + H2O => Glycerol 3-phosphate + H+ + Tetradecanoate (n-C14:0)  (periplasm)

88. Phospholipase A1 (phosphatidylglycerol, n-C14:0) (periplasm)
   H2O + Phosphatidylglycerol (ditetradecanoyl, n-C14:0) => 2-Acyl-sn-glycero-3-phosphoglycerol (n-C14:0) + H+ + Tetradecanoate (n-C14:0)  (periplasm)

89. Cardiolipin synthase (periplasmic, n-C14:1)
   2 Phosphatidylglycerol (ditetradec-7-enoyl, n-C14:1) <=> Cardiolipin (tetratetradec-7-enoyl, n-C14:1) + Glycerol  (periplasm)

90. Cardiolipin hydrolase (periplasm, n-C14:1)
   Cardiolipin (tetratetradec-7-enoyl, n-C14:1) + H2O => H+ + 1,2-ditetradec-7-enoyl-sn-glycerol 3-phosphate + Phosphatidylglycerol (ditetradec-7-enoyl, n-C14:1)  (periplasm)

91. Phosphatidate phosphatase (periplasmic, n-C14:1)
   H2O + 1,2-ditetradec-7-enoyl-sn-glycerol 3-phosphate => 1,2-Diacyl-sn-glycerol (ditetradec-7-enoyl, n-C14:1) + Phosphate  (periplasm)

92. Phospholipase A2 (phosphatidate, n-C14:1) (periplasm), EC 3.1.1.4
   H2O + 1,2-ditetradec-7-enoyl-sn-glycerol 3-phosphate => 1-tetradec-7-enoyl-sn-glycerol 3-phosphate + H+ + Tetradecenoate (n-C14:1)  (periplasm)

93. Lysophospholipase L1 (2-acylglycerophosphotidate, n-C14:1) (periplasm), EC 3.1.1.5
   1-tetradec-7-enoyl-sn-glycerol 3-phosphate + H2O => Glycerol 3-phosphate + H+ + Tetradecenoate (n-C14:1)  (periplasm)

94. Phospholipase A1 (phosphatidylglycerol, n-C14:1) (periplasm)
   H2O + Phosphatidylglycerol (ditetradec-7-enoyl, n-C14:1) => 2-Acyl-sn-glycero-3-phosphoglycerol (n-C14:1) + H+ + Tetradecenoate (n-C14:1)  (periplasm)

95. Cardiolipin synthase (periplasmic, n-C18:0)
   2 Phosphatidylglycerol (dioctadecanoyl, n-C18:0) <=> Cardiolipin (tetraoctadecanoyl, n-C18:0) + Glycerol  (periplasm)

96. Cardiolipin hydrolase (periplasm, n-C18:0)
   Cardiolipin (tetraoctadecanoyl, n-C18:0) + H2O => H+ + 1,2-dioctadecanoyl-sn-glycerol 3-phosphate + Phosphatidylglycerol (dioctadecanoyl, n-C18:0)  (periplasm)

97. Phosphatidate phosphatase (periplasmic, n-C18:0)
   H2O + 1,2-dioctadecanoyl-sn-glycerol 3-phosphate => 1,2-Diacyl-sn-glycerol (dioctadecanoyl, n-C18:0) + Phosphate  (periplasm)

98. Phospholipase A2 (phosphatidate, n-C18:0) (periplasm), EC 3.1.1.4
   H2O + 1,2-dioctadecanoyl-sn-glycerol 3-phosphate => 1-octadecanoyl-sn-glycerol 3-phosphate + H+ + Octadecanoate (n-C18:0)  (periplasm)

99. Lysophospholipase L1 (2-acylglycerophosphotidate, n-C18:0) (periplasm), EC 3.1.1.5
   1-octadecanoyl-sn-glycerol 3-phosphate + H2O => Glycerol 3-phosphate + H+ + Octadecanoate (n-C18:0)  (periplasm)

100. Phospholipase A1 (phosphatidylglycerol, n-C18:0) (periplasm)
   H2O + Phosphatidylglycerol (dioctadecanoyl, n-C18:0) => 2-Acyl-sn-glycero-3-phosphoglycerol (n-C18:0) + H+ + Octadecanoate (n-C18:0)  (periplasm)

101. Phosphatidylglycerol phosphate phosphatase (periplasm, n-C14:0)
   H2O + Phosphatidylglycerophosphate (ditetradecanoyl, n-C14:0) => Phosphatidylglycerol (ditetradecanoyl, n-C14:0) + Phosphate  (periplasm)

102. Phosphatidylglycerol phosphate phosphatase (periplasm, n-C14:1)
   H2O + Phosphatidylglycerophosphate (ditetradec-7-enoyl, n-C14:1) => Phosphatidylglycerol (ditetradec-7-enoyl, n-C14:1) + Phosphate  (periplasm)

103. Phosphatidylglycerol phosphate phosphatase (periplasm, n-C16:0), EC 3.1.3.27
   H2O + Phosphatidylglycerophosphate (dihexadecanoyl, n-C16:0) => Phosphatidylglycerol (dihexadecanoyl, n-C16:0) + Phosphate  (periplasm)

104. Phospholipase A2 (phosphatidylglycerol, n-C16:0) (periplasm)
   H2O + Phosphatidylglycerol (dihexadecanoyl, n-C16:0) => 1-Acyl-sn-glycero-3-phosphoglycerol (n-C16:0) + H+ + Hexadecanoate (n-C16:0)  (periplasm)

105. Lysophospholipase L1 (2-acylglycerophosphoglycerol, n-C16:0) (periplasm)
   1-Acyl-sn-glycero-3-phosphoglycerol (n-C16:0) + H2O => Glycerophosphoglycerol + H+ + Hexadecanoate (n-C16:0)  (periplasm)

106. Phosphatidylglycerol phosphate phosphatase (periplasm, n-C16:1), EC 3.1.3.27
   H2O + Phosphatidylglycerophosphate (dihexadec-9-enoyl, n-C16:1) => Phosphatidylglycerol (dihexadec-9-enoyl, n-C16:1) + Phosphate  (periplasm)

107. Phospholipase A1 (phosphatidylglycerol, n-C16:1) (periplasm)
   H2O + Phosphatidylglycerol (dihexadec-9-enoyl, n-C16:1) => 2-Acyl-sn-glycero-3-phosphoglycerol (n-C16:1) + H+ + Hexadecenoate (n-C16:1)  (periplasm)

108. Phospholipase A2 (phosphatidylglycerol, n-C16:1) (periplasm)
   H2O + Phosphatidylglycerol (dihexadec-9-enoyl, n-C16:1) => 1-Acyl-sn-glycero-3-phosphoglycerol (n-C16:1) + H+ + Hexadecenoate (n-C16:1)  (periplasm)

109. Lysophospholipase L1 (2-acylglycerophosphoglycerol, n-C16:1) (periplasm)
   1-Acyl-sn-glycero-3-phosphoglycerol (n-C16:1) + H2O => Glycerophosphoglycerol + H+ + Hexadecenoate (n-C16:1)  (periplasm)

110. Phosphatidylglycerol phosphate phosphatase (periplasm, n-C18:0), EC 3.1.3.27
   H2O + Phosphatidylglycerophosphate (dioctadecanoyl, n-C18:0) => Phosphatidylglycerol (dioctadecanoyl, n-C18:0) + Phosphate  (periplasm)

111. Phosphatidylglycerol phosphate phosphatase (periplasm, n-C18:1), EC 3.1.3.27
   H2O + Phosphatidylglycerophosphate (dioctadec-11-enoyl, n-C18:1) => Phosphatidylglycerol (dioctadec-11-enoyl, n-C18:1) + Phosphate  (periplasm)

112. Phospholipase A1 (phosphatidylglycerol, n-C18:1) (periplasm)
   H2O + Phosphatidylglycerol (dioctadec-11-enoyl, n-C18:1) => 2-Acyl-sn-glycero-3-phosphoglycerol (n-C18:1) + H+ + Octadecenoate (n-C18:1)  (periplasm)

113. Phospholipase A2 (phosphatidylglycerol, n-C18:1) (periplasm)
   H2O + Phosphatidylglycerol (dioctadec-11-enoyl, n-C18:1) => 1-Acyl-sn-glycero-3-phosphoglycerol (n-C18:1) + H+ + Octadecenoate (n-C18:1)  (periplasm)

114. Lysophospholipase L1 (2-acylglycerophosphoglycerol, n-C18:1) (periplasm)
   1-Acyl-sn-glycero-3-phosphoglycerol (n-C18:1) + H2O => Glycerophosphoglycerol + H+ + Octadecenoate (n-C18:1)  (periplasm)

115. Phospholipase A1 (phosphatidylethanolamine, n-C14:1) (periplasm)
   H2O + Phosphatidylethanolamine (ditetradec-7-enoyl, n-C14:1) => 2-Acyl-sn-glycero-3-phosphoethanolamine (n-C14:1) + H+ + Tetradecenoate (n-C14:1)  (periplasm)

116. Phospholipase A2 (phosphatidate, n-C16:0) (periplasm), EC 3.1.1.4
   H2O + 1,2-dihexadecanoyl-sn-glycerol 3-phosphate => 1-hexadecanoyl-sn-glycerol 3-phosphate + H+ + Hexadecanoate (n-C16:0)  (periplasm)

117. Lysophospholipase L1 (2-acylglycerophosphotidate, n-C16:0) (periplasm), EC 3.1.1.5
   1-hexadecanoyl-sn-glycerol 3-phosphate + H2O => Glycerol 3-phosphate + H+ + Hexadecanoate (n-C16:0)  (periplasm)

118. Phospholipase A2 (phosphatidylethanolamine, n-C12:0) (periplasm)
   H2O + Phosphatidylethanolamine (didodecanoyl, n-C12:0) => 1-Acyl-sn-glycero-3-phosphoethanolamine (n-C12:0) + Dodecanoate (n-C12:0) + H+  (periplasm)

119. Lysophospholipase L1 (2-acylglycerophosphoethanolamine, n-C12:0) (periplasm)
   1-Acyl-sn-glycero-3-phosphoethanolamine (n-C12:0) + H2O => Dodecanoate (n-C12:0) + Sn-Glycero-3-phosphoethanolamine + H+  (periplasm)

120. Phospholipase A2 (phosphatidylethanolamine, n-C14:0) (periplasm)
   H2O + Phosphatidylethanolamine (ditetradecanoyl, n-C14:0) => 1-Acyl-sn-glycero-3-phosphoethanolamine (n-C14:0) + H+ + Tetradecanoate (n-C14:0)  (periplasm)

121. Lysophospholipase L1 (2-acylglycerophosphoethanolamine, n-C14:0) (periplasm)
   1-Acyl-sn-glycero-3-phosphoethanolamine (n-C14:0) + H2O => Sn-Glycero-3-phosphoethanolamine + H+ + Tetradecanoate (n-C14:0)  (periplasm)

122. Phospholipase A2 (phosphatidylethanolamine, n-C16:0) (periplasm)
   H2O + Phosphatidylethanolamine (dihexadecanoyl, n-C16:0) => 1-Acyl-sn-glycero-3-phosphoethanolamine (n-C16:0) + H+ + Hexadecanoate (n-C16:0)  (periplasm)

123. Lysophospholipase L1 (2-acylglycerophosphoethanolamine, n-C16:0) (periplasm)
   1-Acyl-sn-glycero-3-phosphoethanolamine (n-C16:0) + H2O => Sn-Glycero-3-phosphoethanolamine + H+ + Hexadecanoate (n-C16:0)  (periplasm)

124. Phospholipase A2 (phosphatidylethanolamine, n-C18:0) (periplasm)
   H2O + Phosphatidylethanolamine (dioctadecanoyl, n-C18:0) => 1-Acyl-sn-glycero-3-phosphoethanolamine (n-C18:0) + H+ + Octadecanoate (n-C18:0)  (periplasm)

125. Lysophospholipase L1 (2-acylglycerophosphoethanolamine, n-C18:0) (periplasm)
   1-Acyl-sn-glycero-3-phosphoethanolamine (n-C18:0) + H2O => Sn-Glycero-3-phosphoethanolamine + H+ + Octadecanoate (n-C18:0)  (periplasm)

Subsystem: Glycerophospholipid metabolism